One subsystem of 469615.12 (emmamglass/ProbioticsAndWomensHealth), a genome-scale metabolic model of Fusobacterium gonidiaformans ATCC 25563: 6 reactions and 8 genes.
The model file names no subsystems; reactions are grouped by the subsystem or pathway that their identifiers have in BiGG, VMH, KEGG or MetaCyc, so a group may be only a fragment of its pathway.
Identifiers like fgo:C4N16_04685 are KEGG genes, often of other species, which seem to stand in for this genome's matching genes.

1. Undecaprenyl-diphosphate phosphohydrolase, EC 3.6.1.27
   Bactoprenyl diphosphate + H2O → Undecaprenylphosphate + Phosphate + 2 H+  (cytosol)
   Genes: fgo:C4N16_04685

2. Udpmurac(Oyl-L-Ala-D-Gamma-Glu-L-Lys-D-Ala-D-Ala):Undecaprenyl-Phosphate Phospho-N-Acetylmuramoyl-Pentapeptide-Transferase, EC 2.7.8.13
   UDPMurAc(oyl-L-Ala-D-gamma-Glu-L-Lys-D-Ala-D-Ala) + Undecaprenylphosphate ⇌ MurAc(oyl-L-Ala-D-gamma-Glu-L-Lys-D-Ala-D-Ala)-diphospho- undecaprenol + UMP  (cytosol)
   Genes: fgo:C4N16_01165

3. Udp-N-Acetylmuramoyl-L-Alanyl-Gamma-D-Glutamyl-Meso-2,6-Diaminopimeloyl-D-Alanyl-D-Alanine:Undecaprenyl-Phosphate Phospho-N-Acetylmuramoyl-Pentapeptide-Transferase, EC 2.7.8.13
   Undecaprenylphosphate + UDP-N-acetylmuramoyl-L-alanyl-D-glutamyl-6-carboxy-L-lysyl-D-alanyl- D-alanine ⇌ UMP + Undecaprenyl-diphospho-N-acetylmuramoyl-L-alanyl-D-glutamyl-meso-2-6-diaminopimeloyl-D-alanyl-D-alanine  (cytosol)
   Genes: fgo:C4N16_01165

4. Udp-N-Acetyl-D-Glucosamine:Undecaprenyl-Diphospho-N-Acetylmuramoyl-L-Alanyl-Gamma-D-Glutamyl-Meso-2,6-Diaminopimeloyl-D-Alanyl-D-Alanine 4-Beta-N-Acetylglucosaminlytransferase, EC 2.4.1.227
   Undecaprenyl-diphospho-N-acetylmuramoyl-L-alanyl-D-glutamyl-meso-2-6-diaminopimeloyl-D-alanyl-D-alanine + UDP-N-acetylglucosamine ⇌ Undecaprenyl-diphospho-N-acetylmuramoyl--N-acetylglucosamine-L-ala-D-glu-meso-2-6-diaminopimeloyl-D-ala-D-ala + UDP  (cytosol)
   Genes: fgo:C4N16_01155 or lxy:O159_16300

5. Udp-N-Acetyl-D-Glucosamine:N-Acetyl-Alpha-D-Muramyl(Oyl-L-Ala-Gamma-D-Glu-L-Lys-D-Ala-D-Ala)-Diphosphoundecaprenol 4-Beta-N-Acetylglucosaminlytransferase, EC 2.4.1.227
   MurAc(oyl-L-Ala-D-gamma-Glu-L-Lys-D-Ala-D-Ala)-diphospho- undecaprenol + UDP-N-acetylglucosamine ⇌ Undecaprenyl-diphospho-N-acetylmuramoyl-(N-acetylglucosamine)-L-alanyl-gamma-D-glutamyl-L-lysyl-D-alanyl-D-alanine + UDP  (cytosol)
   Genes: fgo:C4N16_01155 or lxy:O159_16300

6. Udp-N-Acetylmuramoyl-L-Alanyl-D-Glutamyl-L-Lysine:Alanyl-D-Alanine Ligase (Adp-Forming), EC 6.3.2.10
   UDP-N-acetylmuramoyl-L-alanyl-D-glutamyl-L-lysine + ATP + Ala-Ala ⇌ UDP-N-acetylmuramoyl-L-alanyl-D-glutamyl-L-lysyl-D-alanyl-D-alanine + ADP + Phosphate + H+  (cytosol)
   Genes: slac:SKTS_14590 or hmo:HM1_1592 or halk:CUU95_12670 or fgo:C4N16_01170

Genes: fgo:C4N16_04685, slac:SKTS_14590, hmo:HM1_1592, halk:CUU95_12670, fgo:C4N16_01170, fgo:C4N16_01155, lxy:O159_16300, fgo:C4N16_01165

Subsystem: Peptidoglycan biosynthesis